Path2Models BMID000000141313: Carbon fixation pathways in prokaryotes
Organism: Xanthomonas oryzae pv. oryzae (strain MAFF 311018)
30 reactions and 64 genes.
The model assigns no subsystems; reactions are grouped by the KEGG pathway of their KEGG reaction, so a group may be only a fragment of its pathway. Arrows are two-way because the pipeline did not curate directions.

reaction | equation | compartment | EC | gene rule | PMID
Succinate:CoA ligase (ADP-forming) | ADP + phosphate + succinyl-CoA(5-) <=> CoA + succinate(2-) + ATP | intracellular | 6.2.1.4, 6.2.1.5 | XOO_1476 or XOO_1477 | -
Succinate:(acceptor) oxidoreductase | H(+) + succinate(2-) + FAD <=> H(+) + FADH2 + fumarate(2-) | intracellular | 1.3.5.1, 1.3.99.1 | XOO_2185 or XOO_2186 or XOO_2187 or XOO_2188 | -
(S)-malate hydro-lyase (fumarate-forming) | H2O + fumarate(2-) <=> (S)-malate | intracellular | 4.2.1.2 | XOO_1937 or XOO_2216 or MetaCyc_GIX9_2249_MONOMER or MetaCyc_GIX9_1963_MONOMER | -
(S)-malate:NAD+ oxidoreductase | H(+) + NADH(2-) + oxaloacetate <=> NAD(+) + (S)-malate | intracellular | 1.1.1.299, 1.1.1.37, 1.1.1.38 | XOO_0886 or MetaCyc_GIX9_900_MONOMER | -
succinyl-CoA:malate CoA-transferase | succinyl-CoA(5-) + (S)-malate <=> (S)-malyl-CoA + succinate(2-) | intracellular | 2.8.3.- | XOO_1476 or XOO_1477 | -
(3S)-3-carboxy-3-hydroxypropanoyl-CoA glyoxylate-lyase (acetyl-CoA-forming) | acetyl-CoA(4-) + glyoxylate <=> (S)-malyl-CoA | intracellular | 4.1.3.24 | - | -
(S)-3-Hydroxybutanoyl-CoA:NAD+ oxidoreductase | H(+) + NADH(2-) + acetoacetyl-CoA(4-) <=> (S)-3-hydroxybutanoyl-CoA(4-) + NAD(+) | intracellular | 1.1.1.157, 1.1.1.211, 1.1.1.35 | XOO_1744 or XOO_2395 | -
(S)-3-Hydroxybutanoyl-CoA hydro-lyase | H2O + crotonoyl-CoA(4-) <=> (S)-3-hydroxybutanoyl-CoA(4-) | intracellular | 4.2.1.-, 4.2.1.116, 4.2.1.17, 4.2.1.55 | XOO_1744 or XOO_2323 or MetaCyc_GIX9_1767_MONOMER or MetaCyc_GIX9_2358_MONOMER or MetaCyc_GIX9_2792_MONOMER | -
5-methyltetrahydrofolate:NAD+ oxidoreductase | H(+) + NADH(2-) + (6R)-5,10-methylenetetrahydrofolate <=> 5-methyltetrahydrofolate(2-) + NAD(+) | intracellular | 1.5.1.20 | XOO_3591 or XOO_4089 or MetaCyc_GIX9_3648_MONOMER or MetaCyc_GIX9_4148_MONOMER | -
isocitrate hydro-lyase (cis-aconitate-forming) | H2O + cis-aconitate(3-) <=> isocitrate(3-) | intracellular | 4.2.1.3 | XOO_0819 or XOO_2717 or XOO_2720 | -
Isocitrate:NADP+ oxidoreductase (decarboxylating) | CO(2) + 2-oxoglutarate + NADPH <=> NADP(+) + isocitrate(3-) | intracellular | 1.1.1.42 | XOO_3943 or XOO_0926 | -
3-hydroxypropionate:NADP+ oxidoreductase | H(+) + 3-oxopropanoate + NADPH <=> NADP(+) + 3-hydroxypropanoate | intracellular | 1.1.1.-, 1.1.1.298 | XOO_4023 | -
3-oxopropanoate:NADP+ oxidoreductase (CoA-malonylating) | H(+) + malonyl-CoA(5-) + NADPH <=> CoA + 3-oxopropanoate + NADP(+) | intracellular | 1.2.1.-, 1.2.1.18, 1.2.1.75 | XOO_1738 | -
5,10-methylenetetrahydrofolate:NADP+ oxidoreductase | (6R)-5,10-methylenetetrahydrofolate + NADP(+) <=> (6R)-5,10-methenyltetrahydrofolate + NADPH | intracellular | 1.5.1.5 | XOO_2061 or MetaCyc_GIX9_2089_MONOMER | -
5,10-Methenyltetrahydrofolate 5-hydrolase (decyclizing) | H2O + (6R)-5,10-methenyltetrahydrofolate <=> H(+) + 10-formyltetrahydrofolate(2-) | intracellular | 3.5.4.9, 6.3.4.3 | XOO_2061 or MetaCyc_GIX9_2089_MONOMER | -
Formate:tetrahydrofolate ligase (ADP-forming) | ATP + formate + (6S)-5,6,7,8-tetrahydrofolate <=> 10-formyltetrahydrofolate(2-) + ADP + phosphate | intracellular | 3.5.4.9, 6.3.4.3 | XOO_0506 or XOO_1195 or XOO_3325 or MetaCyc_GIX9_2089_MONOMER | -
formate:NADP+ oxidoreductase | formate + NADP(+) <=> CO(2) + NADPH | intracellular | 1.2.1.2, 1.2.1.43 | MetaCyc_GIX9_2671_MONOMER | -
phosphate:oxaloacetate carboxy-lyase (adding phosphate;phosphoenolpyruvate-forming) | H(+) + oxaloacetate + phosphate <=> CO(2) + H2O + phosphoenolpyruvate | intracellular | 4.1.1.31 | XOO_3578 | -
pyruvate:ferredoxin 2-oxidoreductase (CoA-acetylating) | H(+) + CO(2) + reduced ferredoxin + acetyl-CoA(4-) <=> CoA + oxidized ferredoxin + pyruvate | intracellular | 1.2.7.-, 1.2.7.1 | XOO_0036 or XOO_0656 or XOO_0658 or XOO_1923 or XOO_3852 or XOO_3853 or XOO_3855 or XOO_4010 | -
2-oxoglutarate:ferredoxin oxidoreductase (decarboxylating) | 2 H(+) + CO(2) + 2 reduced ferredoxin + succinyl-CoA(5-) <=> CoA + 2 oxidized ferredoxin + 2-oxoglutarate | intracellular | 1.2.7.3 | XOO_0658 or XOO_1923 or XOO_1924 or XOO_1925 | -
ATP:pyruvate,water phosphotransferase | H2O + pyruvate + ATP <=> 2 H(+) + AMP + phosphoenolpyruvate + phosphate | intracellular | 2.7.9.2 | XOO_2079 or XOO_3213 or MetaCyc_GIX9_2107_MONOMER | -
Pyruvate:carbon-dioxide ligase (ADP-forming) | pyruvate + ATP + bicarbonate <=> H(+) + oxaloacetate + ADP + phosphate | intracellular | 6.4.1.1 | MetaCyc_GIX9_532_MONOMER | -
acetyl-CoA:oxaloacetate C-acetyltransferase [(pro-S)-carboxymethyl-forming, ADP-phosphorylating] | CoA + citrate + ATP <=> acetyl-CoA(4-) + oxaloacetate + ADP + phosphate | intracellular | 2.3.3.8, 4.1.3.6 | XOO_1051 | -
Acetate:CoA ligase (AMP-forming) | diphosphate(3-) + AMP + acetyl-CoA(4-) <=> CoA + acetate + ATP | intracellular | 6.2.1.1 | XOO_4280 or MetaCyc_GIX9_4339_MONOMER | -
ATP:acetate phosphotransferase | acetyl phosphate(2-) + ADP <=> acetate + ATP | intracellular | 2.7.2.1, 2.7.2.15 | MetaCyc_GIX9_3377_MONOMER | -
Acetyl-CoA:acetyl-CoA C-acetyltransferase | CoA + acetoacetyl-CoA(4-) <=> 2 acetyl-CoA(4-) | intracellular | 2.3.1.16, 2.3.1.9 | XOO_1778 or XOO_3858 | -
Acetyl-CoA:carbon-dioxide ligase (ADP-forming) | H(+) + malonyl-CoA(5-) + ADP + phosphate <=> acetyl-CoA(4-) + ATP + bicarbonate | intracellular | 6.4.1.2 | XOO_0520 or XOO_0522 or XOO_1851 or XOO_3078 | -
acetyl-CoA:phosphate acetyltransferase | CoA + acetyl phosphate(2-) <=> acetyl-CoA(4-) + phosphate | intracellular | 2.3.1.8 | MetaCyc_GIX9_1039_MONOMER | -
citrate hydro-lyase (cis-aconitate-forming) | H2O + cis-aconitate(3-) <=> citrate | intracellular | 4.2.1.3, 4.2.1.4 | XOO_0819 or XOO_2717 or XOO_2720 or MetaCyc_GIX9_833_MONOMER or MetaCyc_GIX9_2758_MONOMER or MetaCyc_GIX9_2761_MONOMER | -
3-Hydroxypropionyl-CoA hydro-lyase | H2O + acryloyl-CoA(4-) <=> 3-hydroxypropanoyl-CoA(4-) | intracellular | 4.2.1.116, 4.2.1.17 | XOO_1744 | -

Genes: XOO_4280, MetaCyc_GIX9_4339_MONOMER, XOO_1476, XOO_1477, XOO_1937, XOO_2216, MetaCyc_GIX9_2249_MONOMER, MetaCyc_GIX9_1963_MONOMER, XOO_0819, XOO_2717, XOO_2720, MetaCyc_GIX9_833_MONOMER, MetaCyc_GIX9_2758_MONOMER, MetaCyc_GIX9_2761_MONOMER, XOO_0886, MetaCyc_GIX9_900_MONOMER, XOO_1744, XOO_2395, XOO_2323, MetaCyc_GIX9_1767_MONOMER, MetaCyc_GIX9_2358_MONOMER, MetaCyc_GIX9_2792_MONOMER, XOO_1778, XOO_3858, XOO_4023, XOO_3943, XOO_0926, XOO_3578, XOO_2079, XOO_3213, MetaCyc_GIX9_2107_MONOMER, XOO_0520, XOO_0522, XOO_1851, XOO_3078, XOO_1738, XOO_2185, XOO_2186, XOO_2187, XOO_2188, XOO_3591, XOO_4089, MetaCyc_GIX9_3648_MONOMER, MetaCyc_GIX9_4148_MONOMER, XOO_2061, MetaCyc_GIX9_2089_MONOMER, XOO_0506, XOO_1195, XOO_3325, XOO_0036, XOO_0656, XOO_0658, XOO_1923, XOO_3852, XOO_3853, XOO_3855, XOO_4010, XOO_1051, XOO_1924, XOO_1925, MetaCyc_GIX9_2671_MONOMER, MetaCyc_GIX9_532_MONOMER, MetaCyc_GIX9_3377_MONOMER, MetaCyc_GIX9_1039_MONOMER